Vitamin B12 metabolism in Bacillus cereus VDM034
Subsystem of AGORA2 Bacillus cereus VDM034, a genome-scale metabolic model of Bacillus cereus VDM034, version 2.01. It holds 12 reactions and 10 genes.

- ATP + Cobinamide + proton <=> Adenosyl cobinamide + triphosphate(5-) in the cytosol. Cobinamide adenyltransferase (EC 2.5.1.17), no gene assigned.
- Adenosyl cobinamide + ATP => Adenosyl cobinamide phosphate + ADP + proton in the cytosol. Adenosyl cobinamide kinase (EC 2.7.1.156), no gene assigned.
- Adenosyl cobinamide phosphate + GTP + proton => Adenosine-GDP-cobinamide + Diphosphate in the cytosol. Adenosyl cobinamide phosphate guanyltransferase (EC 2.7.1.156), no gene assigned.
- Adenosine-GDP-cobinamide + N1-(alpha-D-ribosyl)-5,6-dimethylbenzimidazole => Adenosylcobalamin + GMP + proton in the cytosol. Adenosylcobalamin 5-phosphate synthase (EC 3.1.3.73), no gene assigned.
- S-Adenosyl-L-methionine + cobalt-precorrin 5 + Water => Acetaldehyde + S-Adenosyl-L-homocysteine + cobalt-precorrin 6 + proton in the cytosol. precorrin-5 C1-methyltransferase (EC 2.1.1.-), encoded by WP_002186420.1 or IKO_RS03470.
- S-Adenosyl-L-methionine + Precorrin 1 <=> S-Adenosyl-L-homocysteine + dihydrosirohydrochlorin in the cytosol. S adenosyl L methionine precorrin 1 C methyltransferase, encoded by IKO_RS07735 or IKO_RS04620.
- S-Adenosyl-L-methionine + Uroporphyrinogen III <=> S-Adenosyl-L-homocysteine + proton + Precorrin 1 in the cytosol. S adenosyl L methionine uroporphyrinogen III C methyltransferase, encoded by IKO_RS04620 or IKO_RS07735.
- dihydrosirohydrochlorin + Nicotinamide adenine dinucleotide => proton + Nicotinamide adenine dinucleotide - reduced + sirohydrochlorin in the cytosol. sirohydrochlorin dehydrogenase (NAD) (EC 1.3.1.76, 2.1.1.107), encoded by 1053248.3.1588_1.peg or 1053248.3.1590_2.peg or 1053248.3.932_2.peg or 1053248.3.934_1.peg.
- Fe2+ + sirohydrochlorin => 3 proton + Siroheme in the cytosol. sirohydrochlorin ferrochelatase (EC 2.1.1.107, 1.3.1.76, 4.99.1.4), no gene assigned.
- 2 S-Adenosyl-L-methionine + Coproporphyrinogen III => 2 Carbon dioxide + 2 5-Deoxyadenosine + 2 L-methionine + Protoporphyrinogen IX in the cytosol. Oxygen Independent coproporphyrinogen-III oxidase (EC 1.3.99.22), encoded by IKO_RS01925.
- ATP + Cob(I)yrinate a,c diamide + proton => Adenosyl cobyrinate diamide + triphosphate(5-) in the cytosol. cob(I)yrinic acid a,c-diamide adenosyltransferase (EC 2.5.1.17), encoded by 1053248.3.987_31.peg.
- N1-(5-Phospho-alpha-D-ribosyl)-5,6-dimethylbenzimidazole + Water => hydrogenphosphate + N1-(alpha-D-ribosyl)-5,6-dimethylbenzimidazole in the cytosol. alpha-ribazole 5-phosphate phosphatase (EC 3.1.3.-), no gene assigned.

Genes: WP_002186420.1, IKO_RS03470, IKO_RS01925, 1053248.3.987_31.peg, IKO_RS07735, IKO_RS04620, 1053248.3.1588_1.peg, 1053248.3.1590_2.peg, 1053248.3.932_2.peg, 1053248.3.934_1.peg